Pathway: O-Antigen repeat unit biosynthesis - Thermotoga sp. 2812B
KEGG pathway thq00542
Organism: Thermotoga sp. 2812B (Prokaryotes > Bacteria > Thermotogota > Thermotoga)
Genes are placed on KEGG's reference pathway by orthology. The organism may not use every step.
Class: Metabolism > Glycan biosynthesis and metabolism

[Genes]
  T2812B_06080: glycosyl transferase, family 4, conserved region [K02851; EC 2.7.8.33, 2.7.8.35]
  T2812B_00625: lipophilic protein [K02851; EC 2.7.8.33, 2.7.8.35]
